Starch and sucrose metabolism in Secundilactobacillus paracollinoides DSM 15502 = JCM 11969
Subsystem of Lactobacillus paracollinoides DSM 15502 = JCM 11969 (Tjmoutinho/Lactobacillus), a genome-scale metabolic model of Secundilactobacillus paracollinoides DSM 15502 = JCM 11969. It holds 8 reactions and 13 genes.
The model file names no subsystems; reactions are grouped by the subsystem or pathway that their identifiers have in BiGG, VMH, KEGG or MetaCyc, so a group may be only a fragment of its pathway.

1. alpha,alpha-Trehalose:orthophosphate beta-D-glucosyltransferase, EC 2.4.1.64
   Phosphate + TRHL <-> D-Glucose + beta-D-Glucose 1-phosphate  (cytosol)
   Genes: (1423785_._4_._peg_._2036 or 1423785_._4_._peg_._245 or 1423785_._4_._peg_._777) and 1423785_._4_._peg_._2036

2. Maltose:phosphate 1-beta-D-glucosyltransferase, EC 2.4.1.8
   Phosphate + Maltose <-> D-Glucose + beta-D-Glucose 1-phosphate  (cytosol)
   Genes: (1423785_._4_._peg_._2036 or 1423785_._4_._peg_._245 or 1423785_._4_._peg_._777) and 1423785_._4_._peg_._2036

3. Maltodextrin glucosidase (maltotriose), EC 2.4.1.8, 3.2.1.20
   H2O + Amylotriose <-> D-Glucose + Maltose  (cytosol)
   Genes: 1423785_._4_._peg_._3261

4. Dextrin 6-alpha-D-glucanohydrolase, EC 3.2.1.33
   H2O + Starch <-> D-Glucose + Amylose  (cytosol)
   Genes: 1423785_._4_._peg_._3496 or 1423785_._4_._peg_._638 or 1423785_._4_._peg_._639

5. maltose glucohydrolase, EC 3.2.1.20
   H2O + Maltose -> 2 D-Glucose  (cytosol)
   Genes: 1423785_._4_._peg_._3261 or (1423785_._4_._peg_._1921 or 1423785_._4_._peg_._2993)

6. beta-D-Glucose 1-phosphate 1,6-phosphomutase, EC 5.4.2.6
   beta-D-Glucose 1-phosphate <-> beta-D-Glucose 6-phosphate  (cytosol)
   Genes: (1423785_._4_._peg_._2034 or 1423785_._4_._peg_._2465 or 1423785_._4_._peg_._247) or (1423785_._4_._peg_._2034 or 1423785_._4_._peg_._2465 or 1423785_._4_._peg_._247)

7. cellobiose glucohydrolase, EC 3.2.1.21
   H2O + CELB -> 2 beta-D-Glucose  (cytosol)
   Genes: 1423785_._4_._peg_._1625

8. cellobiose glucohydrolase, EC 3.2.1.21, 3.2.1.74
   H2O + CELB -> 2 D-Glucose  (cytosol)
   Genes: 1423785_._4_._peg_._1625